Saccharomyces_cerevisiae_(baker's_yeast)_SEED_model (yw595/SEED): One carbon pool by folate
Organism: Saccharomyces cerevisiae
10 reactions and 6 genes.
The model file names no subsystems; reactions are grouped by the subsystem or pathway that their identifiers have in BiGG, VMH, KEGG or MetaCyc, so a group may be only a fragment of its pathway.

- NADP + 5-Methyltetrahydrofolate <-> NADPH + H+ + 5-10-Methylenetetrahydrofolate in the cytosol. 5-methyltetrahydrofolate:NADP+ oxidoreductase (EC 1.5.1.20), encoded by (MET12 [YPL023C]) or (MET13 [YGL125W]).
- NADP + 5-10-Methylenetetrahydrofolate <-> NADPH + 5-10-Methenyltetrahydrofolate in the cytosol. 5,10-methylenetetrahydrofolate:NADP+ oxidoreductase (EC 1.5.1.5), encoded by ADE3 [YGR204W].
- H2O + 5-10-Methenyltetrahydrofolate <-> H+ + 10-Formyltetrahydrofolate in the cytosol. 5,10-Methenyltetrahydrofolate 5-hydrolase(decyclizing) (EC 6.3.4.3), encoded by ADE3 [YGR204W].
- ATP + Formate + Tetrahydrofolate <-> ADP + Phosphate + 10-Formyltetrahydrofolate in the cytosol. Formate:tetrahydrofolate ligase (ADP-forming) (EC 3.5.4.9), encoded by ADE3 [YGR204W].
- 10-Formyltetrahydrofolate + L-Methionyl-tRNA <-> H+ + Tetrahydrofolate + N-Formylmethionyl-tRNA in the cytosol. 10-Formyltetrahydrofolate:L-methionyl-tRNA N-formyltransferase (EC 2.1.2.9), encoded by FMT1 [YBL013W].
- NADP + Tetrahydrofolate <-> NADPH + H+ + Dihydrofolate in the cytosol. 5,6,7,8-Tetrahydrofolate:NADP+ oxidoreductase (EC 1.5.1.3), encoded by DFR1 [YOR236W].
- NADP + Tetrahydrofolate <-> NADPH + H+ + Dihydrofolate in the cytosol. 5,6,7,8-Tetrahydrofolate:NADP+ oxidoreductase (EC 1.5.1.3), encoded by DFR1 [YOR236W].
- ATP + Formate + Tetrahydrofolate <-> ADP + Phosphate + 10-Formyltetrahydrofolate in the cytosol. Formate:tetrahydrofolate ligase (ADP-forming) (EC 3.5.4.9), encoded by ADE3 [YGR204W].
- NADP + 5-10-Methylenetetrahydrofolate <-> NADPH + 5-10-Methenyltetrahydrofolate in the cytosol. 5,10-methylenetetrahydrofolate:NADP+ oxidoreductase (EC 1.5.1.5), encoded by ADE3 [YGR204W].
- NAD + 5-10-Methylenetetrahydrofolate <-> NADH + 5-10-Methenyltetrahydrofolate in the cytosol. 5,10-methylenetetrahydrofolate:NAD+ oxidoreductase (EC 1.5.1.15), encoded by MTD1 [YKR080W].